Purine metabolism in Gardnerella vaginalis
Subsystem of 2702.525 (emmamglass/bacterialvaginosis_interactions), a genome-scale metabolic model of Gardnerella vaginalis. It holds 61 reactions and 55 genes.
The model file names no subsystems; reactions are grouped by the subsystem or pathway that their identifiers have in BiGG, VMH, KEGG or MetaCyc, so a group may be only a fragment of its pathway.
The model names genes by KEGG entries, such as rpe:RPE_1761. These are probably homologs, not this organism's own genes.

1. Sulfate Adenylyltransferase, EC 2.7.7.4
   PPi + APS → Sulfate + ATP  (cytosol)
   Genes: rpe:RPE_1761 or azt:TSH58p_03810 or pmob:HG718_01310 or gak:X907_0578 or abq:ABAZ39_06030

2. Adenylylsulfate Kinase, EC 2.7.1.25
   ATP + APS ⇌ 3-phosphoadenylylsulfate + ADP + H+  (cytosol)
   Genes: rpe:RPE_1761 or azt:TSH58p_03810 or pmob:HG718_01310 or gak:X907_0578 or abq:ABAZ39_06030

3. 2'-Deoxyguanosine 5'-diphosphate:oxidized-thioredoxin, EC 1.17.4.1
   GDP + trdrd ⇌ dGDP + H2O + trdox  (cytosol)
   Genes: mev:Metev_0772 or gvg:HMPREF0421_21333 or gvh:HMPREF9231_0189

4. Dgmp Phosphotransferase, EC 2.7.4.12, 2.7.4.8
   ATP + H+ + dGMP ⇌ ADP + dGDP  (cytosol)
   Genes: gvg:HMPREF0421_20760

5. dATP:pyruvate O2-phosphotransferase, EC 2.7.1.40
   Phosphoenolpyruvate + H+ + dGDP ⇌ Pyruvate + dGTP  (cytosol)
   Genes: gvg:HMPREF0421_20976

6. GTP:pyruvate 2-O-phosphotransferase, EC 2.7.1.40
   GDP + Phosphoenolpyruvate + H+ ⇌ Pyruvate + GTP  (cytosol)
   Genes: gvg:HMPREF0421_20976

7. dATP:pyruvate 2-O-phosphotransferase, EC 2.7.1.40
   Phosphoenolpyruvate + H+ + dADP ⇌ dATP + Pyruvate  (cytosol)
   Genes: gvg:HMPREF0421_20976

8. dGTP triphosphohydrolase, EC 3.1.5.1
   dGTP + H2O ⇌ Triphosphate + Deoxyguanosine + H+  (cytosol)
   Genes: gvg:HMPREF0421_20910

9. 2'-Deoxyguanosine 5'-triphosphate diphosphohydrolase, EC 3.6.1.-, 3.6.1.19
   H2O + dGTP → PPi + 2 H+ + dGMP  (cytosol)
   Genes: cst:CLOST_0588 or gvh:HMPREF9231_1158

10. 2'-Deoxyguanosine 5'-monophosphate phosphohydrolase, EC 3.1.3.5
   dGMP + H2O → Deoxyguanosine + Phosphate  (cytosol)
   Genes: bih:BIP78_1623

11. 2'-Deoxyadenosine 5'-diphosphate:oxidized-thioredoxin, EC 1.17.4.1
   ADP + trdrd ⇌ dADP + H2O + trdox  (cytosol)
   Genes: mev:Metev_0772 or gvg:HMPREF0421_21333 or gvh:HMPREF9231_0189

12. Atp:Damp Phosphotransferase, EC 2.7.4.11, 2.7.4.3
   ATP + H+ + dAMP ⇌ ADP + dADP  (cytosol)
   Genes: gvg:HMPREF0421_21262

13. Adenylate Cyclase, Nucleus, EC 4.6.1.1
   ATP → cAMP + PPi + H+  (cytosol)
   Genes: aba:Acid345_2395 or teh:GKE56_07695 or arp:NIES39_A07050 or ter:Tery_3412

14. Guanylate Cyclase, Nucleus, EC 4.6.1.1, 4.6.1.2
   GTP → cGMP + PPi + H+  (cytosol)
   Genes: aba:Acid345_2395 or teh:GKE56_07695 or arp:NIES39_A07050 or ter:Tery_3412

15. 5'-Nucleotidase, EC 3.1.3.5
   H2O + AMP → Adenosine + Phosphate  (cytosol)
   Genes: bih:BIP78_1623

16. N-Ribosyladenine Ribohydrolase, EC 3.2.2.1, 3.2.2.7
   H2O + Adenosine ⇌ Adenine + beta-D-Ribofuranose  (cytosol)
   Genes: gvh:HMPREF9231_0670 or gvh:HMPREF9231_1032 or tta:Theth_1215 or gvg:HMPREF0421_21146

17. ADENPRIBOSYLTRAN-RXN, EC 2.4.2.7, 2.4.2.8
   PRPP + Adenine → PPi + AMP + H+  (cytosol)
   Genes: gvg:HMPREF0421_20854 or syf:Synpcc7942_2454 or gvg:HMPREF0421_20441

18. Amp Phosphoribohydrolase, EC 3.2.2.4
   H2O + AMP ⇌ alpha-D-Ribose 5-phosphate + Adenine  (cytosol)
   Genes: prag:EKN56_03970

19. Inosinase, EC 3.2.2.1, 3.2.2.2
   H2O + Inosine ⇌ HYXN + beta-D-Ribofuranose  (cytosol)
   Genes: gvh:HMPREF9231_0670 or gvh:HMPREF9231_1032 or tta:Theth_1215 or gvg:HMPREF0421_21146

20. Hypoxanthine Phosphoribosyltransferase, EC 2.4.2.8
   PRPP + HYXN → PPi + H+ + IMP  (cytosol)
   Genes: gvg:HMPREF0421_20441

21. 5'-AMP nucleotidase, EC 3.1.3.5, 3.1.3.99
   IMP + H2O ⇌ Inosine + Phosphate  (cytosol)
   Genes: bih:BIP78_1623

22. IMP dehydrogenase, EC 1.1.1.205
   H2O + NAD + IMP ⇌ NADH + H+ + XMP  (cytosol)
   Genes: gvh:HMPREF9231_0768 or gvg:HMPREF0421_20943

23. Xanthosine 5'-Phosphate Phosphohydrolase, EC 3.1.3.5
   XMP + H2O → Xanthosine + Phosphate  (cytosol)
   Genes: bih:BIP78_1623

24. RXN0-363, EC 3.2.2.1, 3.2.2.8
   H2O + Xanthosine ⇌ D-Ribose + XAN  (cytosol)
   Genes: gvh:HMPREF9231_0670 or gvh:HMPREF9231_1032 or tta:Theth_1215 or gvg:HMPREF0421_21146

25. Xmp:Pyrophosphate Phosphoribosyltransferase, EC 2.4.2.22, 2.4.2.8
   PRPP + XAN → PPi + H+ + XMP  (cytosol)
   Genes: gvh:HMPREF9231_0433 or gvg:HMPREF0421_20441

26. Gmp Synthetase, EC 6.3.4.1, 6.3.5.2
   ATP + NH3 + XMP → PPi + AMP + 3 H+ + GMP  (cytosol)
   Genes: gvh:HMPREF9231_0973

27. 5'-AMP nucleotidase, EC 3.1.3.5
   GMP + H2O ⇌ Guanosine + Phosphate  (cytosol)
   Genes: bih:BIP78_1623

28. Guanosine ribohydrolase, EC 3.2.2.1
   H2O + Guanosine ⇌ Guanine + beta-D-Ribofuranose  (cytosol)
   Genes: gvh:HMPREF9231_0670 or gvh:HMPREF9231_1032 or tta:Theth_1215 or gvg:HMPREF0421_21146

29. Diphosphate 5-Phospho-Alpha-D-Ribosyltransferase, EC 2.4.2.22, 2.4.2.7, 2.4.2.8
   Guanine + PRPP → PPi + H+ + GMP  (cytosol)
   Genes: gvg:HMPREF0421_20854 or syf:Synpcc7942_2454 or gvh:HMPREF9231_0433 or gvg:HMPREF0421_20441

30. Guanylate Kinase, EC 2.7.4.8
   ATP + H+ + GMP ⇌ ADP + GDP  (cytosol)
   Genes: gvg:HMPREF0421_20760

31. GMP synthase, EC 6.3.5.2
   H2O + ATP + L-Glutamine + XMP → PPi + AMP + L-Glutamate + 3 H+ + GMP  (cytosol)
   Genes: gvh:HMPREF9231_0973

32. ADENYLOSUCCINATE-SYNTHASE-RXN, EC 6.3.4.4
   GTP + L-Aspartate + IMP → Phosphate + GDP + 2 H+ + Adenylosuccinate  (cytosol)
   Genes: gvg:HMPREF0421_20055

33. 6-N-(1,2-dicarboxyethyl)AMP AMP-lyase, EC 4.3.2.2
   Adenylosuccinate ⇌ AMP + Fumarate  (cytosol)
   Genes: gvh:HMPREF9231_0908

34. 6-N-(1,2-Dicarboxyethyl)Amp Amp-Lyase, EC 4.3.2.2
   SAICAR ⇌ Fumarate + AICAR  (cytosol)
   Genes: gvh:HMPREF9231_0908

35. 10-Formyltetrahydrofolate:5'-phosphoribosyl-5-amino-4-, EC 2.1.2.3
   10-Formyltetrahydrofolate + AICAR ⇌ FAICAR + Tetrahydrofolate  (cytosol)
   Genes: gvh:HMPREF9231_0718

36. Phosphoribosylglycinamide Formyltransferase, EC 2.1.2.2
   10-Formyltetrahydrofolate + GAR ⇌ H+ + Tetrahydrofolate + N-Formyl-GAR  (cytosol)
   Genes: gvh:HMPREF9231_0696

37. Phosphoribosylformylglycinamidine Synthase, EC 6.3.5.3
   N-Formyl-GAR + H2O + ATP + L-Glutamine → ADP + Phosphate + L-Glutamate + H+ + 5'-Phosphoribosylformylglycinamidine  (cytosol)
   Genes: gvg:HMPREF0421_20874

38. Phosphoribosylformylglycinamidine Cyclo-Ligase, EC 6.3.3.1
   5'-Phosphoribosylformylglycinamidine + ATP ⇌ AIR + ADP + Phosphate + H+  (cytosol)
   Genes: ruk:A4V00_16220 or erm:EYR00_11420 or gvh:HMPREF9231_0692 or clt:CM240_2724

39. 5-Amino-1-(5-Phospho-D-Ribosyl)Imidazole:Carbon-Dioxide Ligase (Adp-Forming), EC 6.3.4.18
   ATP + H2CO3 + AIR → 5-phosphoribosyl-5-carboxyaminoimidazole + ADP + Phosphate + 2 H+  (cytosol)
   Genes: gvg:HMPREF0421_20882

40. IMP 1,2-hydrolase (decyclizing), EC 2.1.2.3, 3.5.4.10
   FAICAR → H2O + IMP  (cytosol)
   Genes: gvh:HMPREF9231_0718

41. 2'-Deoxyadenosine 5'-monophosphate phosphohydrolase, EC 3.1.3.5
   dAMP + H2O → Deoxyadenosine + Phosphate  (cytosol)
   Genes: bih:BIP78_1623

42. 1-(5'-Phosphoribosyl)-5-Amino-4-Imidazolecarboxamide:Pyrophosphate Phosphoribosyltransferase, EC 2.4.2.7
   5-Amino-4-imidazolecarboxyamide + PRPP → AICAR + PPi + H+  (cytosol)
   Genes: gvg:HMPREF0421_20854 or syf:Synpcc7942_2454

43. P1,P4-Bis(5'-nucleosyl)-tetraphosphate nucleotidohydrolase, EC 3.6.1.17
   XppppX + H2O → XTP + H+ + XMP  (cytosol)
   Genes: pas:Pars_2202

44. XTP pyrophosphohydrolase, EC 3.6.1.-, 3.6.1.19, 3.6.1.66
   XTP + H2O → PPi + 2 H+ + XMP  (cytosol)
   Genes: cst:CLOST_0588 or gvh:HMPREF9231_1158

45. Bis(5'-Nucleosyl)-Tetraphosphatase (Asymmetrical), EC 3.6.1.17
   GppppG + H2O → GTP + H+ + GMP  (cytosol)
   Genes: pas:Pars_2202

46. Glutamine Ribosylpyrophosphate 5-Phosphate Amidotransferase, EC 2.4.2.14
   H2O + L-Glutamine + PRPP → 5-Phosphoribosylamine + PPi + L-Glutamate + H+  (cytosol)
   Genes: gvg:HMPREF0421_20875

47. Phosphoribosylglycinamide Synthetase, EC 6.3.4.13
   ATP + Glycine + 5-Phosphoribosylamine → GAR + ADP + Phosphate + H+  (cytosol)
   Genes: gvg:HMPREF0421_20877

48. Gtp Diphosphokinase, EC 2.7.6.5
   ATP + GTP ⇌ Guanosine 5'-triphosphate,3'-diphosphate + AMP + 2 H+  (cytosol)
   Genes: gvh:HMPREF9231_0300 or gvh:HMPREF9231_0928 or gvg:HMPREF0421_21112

49. Guanosine-5'-Triphosphate,3'-Diphosphate Pyrophosphatase, EC 3.6.1.11, 3.6.1.40
   H2O + Guanosine 5'-triphosphate,3'-diphosphate → Phosphate + H+ + Guanosine 3',5'-bis(diphosphate)  (cytosol)
   Genes: gvg:HMPREF0421_20721

50. Guanosine-3',5'-bis(diphosphate) 3'-pyrophosphohydrolase, EC 3.1.7.2
   Guanosine 3',5'-bis(diphosphate) + H2O → PPi + GDP  (cytosol)
   Genes: gvh:HMPREF9231_0928

51. APS:ATP adenylyltransferase, EC 2.7.7.53
   ATP + APS → Sulfate + H+ + AppppA  (cytosol)
   Genes: cef:CE0265

52. P1,P4-Bis(5'-Adenosyl)-Tetraphosphate Adenylohydrolase, EC 3.6.1.17, 3.6.1.61
   AppppA + H2O ⇌ ATP + AMP + H+  (cytosol)
   Genes: pas:Pars_2202

53. ADP:ATP adenylyltransferase, EC 2.7.7.53
   ATP + ADP → Phosphate + H+ + AppppA  (cytosol)
   Genes: cef:CE0265

54. Adenylokinase, EC 2.7.4.3
   ATP + AMP + H+ ⇌ 2 ADP  (cytosol)
   Genes: gvg:HMPREF0421_21262

55. 2'-Deoxyinosine-5'-triphosphate pyrophosphohydrolase, EC 3.6.1.-, 3.6.1.19
   dITP + H2O → dIMP + PPi + 2 H+  (cytosol)
   Genes: cst:CLOST_0588 or gvh:HMPREF9231_1158

56. GTP diphosphohydrolase (diphosphate-forming), EC 3.6.1.19, 3.6.1.8
   H2O + GTP → PPi + 2 H+ + GMP  (cytosol)
   Genes: cst:CLOST_0588 or gvh:HMPREF9231_1158

57. Inosine 5'-triphosphate pyrophosphohydrolase, EC 3.6.1.-, 3.6.1.19, 3.6.1.8
   ITP + H2O → PPi + 2 H+ + IMP  (cytosol)
   Genes: cst:CLOST_0588 or gvh:HMPREF9231_1158

58. Adp-Ribose Pyrophosphatase, EC 3.6.1.-, 3.6.1.13, 3.6.1.21
   ADPribose + H2O → AMP + 2 H+ + ribose-5-phosphate  (cytosol)
   Genes: abf:AMK58_07700

59. 3.6.4.9-RXN, EC 3.6.1.15, 3.6.1.3, 3.6.1.5
   H2O + ATP → ADP + Phosphate + H+  (cytosol)
   Genes: cmq:B840_02390 or cben:EG339_12470 or cki:Calkr_2296

60. 5-carboxyamino-1-(5-phospho-D-ribosyl)imidazole carboxymutase, EC 5.4.99.18
   5'-Phosphoribosyl-4-carboxy-5-aminoimidazole → H+ + 5-phosphoribosyl-5-carboxyaminoimidazole  (cytosol)
   Genes: gvg:HMPREF0421_20883

61. Phosphoribosylaminoimidazole-Succinocarboxamide Synthetase, EC 6.3.2.6
   ATP + L-Aspartate + 5'-Phosphoribosyl-4-carboxy-5-aminoimidazole → ADP + Phosphate + 2 H+ + SAICAR  (cytosol)
   Genes: gvh:HMPREF9231_0695